Gut microbiome atlas model msp_0792: Synthesis and degradation of ketone bodies
Organism: Clostridium perfringens (metagenomic species pangenome msp_0792)
3 reactions.
The model file names no subsystems; reactions are grouped by the subsystem or pathway that their identifiers have in BiGG, VMH, KEGG or MetaCyc, so a group may be only a fragment of its pathway.

1. (S)-3-Hydroxy-3-methylglutaryl-CoA acetoacetate-lyase (rxn00991), EC 4.1.3.4
   HMG-CoA ⇌ Acetyl-CoA + Acetoacetate  (cytosol)

2. Succinyl-CoA:3-oxo-acid CoA-transferase (rxn00290), EC 2.8.3.5
   Succinyl-CoA + Acetoacetate ⇌ Succinate + Acetoacetyl-CoA  (cytosol)

3. (R)-3-Hydroxybutanoate:NAD+ oxidoreductase (rxn00992), EC 1.1.1.30
   NAD + (R)-3-Hydroxybutanoate ⇌ NADH + H+ + Acetoacetate  (cytosol)